One subsystem of AGORA2 Klebsiella pneumoniae subsp pneumoniae LZ, a genome-scale metabolic model of Klebsiella pneumoniae subsp pneumoniae LZ, version 2.01: 3 reactions and 3 genes.
Reactions are grouped by the subsystem they have in other AGORA2 strains.

1. 2,6-dihydroxypseudooxynicotine hydrolase
   2,6-Dihydroxypseudooxynicotine + Water <-> 2,6-Dihydroxypyridine + 4-Methylaminobutyrate + proton  (cytoplasm)
   Genes: Y1W_RS0125190

2. 2,3-Dimethylmalate pyruvate-lyase
   2,3-Dimethylmalate <-> Propionate + Pyruvate  (cytoplasm)
   Genes: WP_002913098.1

3. Methylitaconate delta2-delta3-isomerase
   Methylitaconate <-> 2,3-Dimethylmaleate  (cytoplasm)
   Genes: WP_016947094.1

Subsystem: Nicotine degradation